AGORA 1.03 Paracoccus yeei ATCC BAA-599: Tyrosine metabolism
Organism: Paracoccus yeei ATCC BAA-599
10 reactions and 24 genes.

1. 3, 4-Dihydroxyphenylethyleneglycol:NAD+ Oxidoreductase, EC 1.1.1.1
   3,4-Dihydroxymandelaldehyde + H+ + NADH <=> 3,4-Dihydroxyphenylethyleneglycol + NAD+  (cytosol)
   Genes: g.242186.CDS.566 or g.242186.CDS.2853 or g.242186.CDS.997 or g.242186.CDS.973 or g.242186.CDS.4170 or g.242186.CDS.2345

2. 3-Hydroxyphenylacetate,NADH:oxygen oxidoreductase (3-hydroxylating)
   3-Hydroxyphenylacetate + H+ + NADH + O2 => (3,4-dihydroxyphenyl)acetate + H2O + NAD+  (cytosol)
   Genes: g.242186.CDS.3994

3. 4-hydroxyphenylacetate,nadh[c]:oxygen oxidoreductase (3-hydroxylating)
   4-hydroxyphenylacetate + H+ + NADH + O2 => (3,4-dihydroxyphenyl)acetate + H2O + NAD+  (cytosol)
   Genes: g.242186.CDS.3994

4. 2,4-dihydroxyhept-2-ene-1,7-dioic acid aldolase, EC 4.1.2, 4.1.2.52
   2,4-Dihydroxyhept-2-enedioate => pyruvate + Succinic semialdehyde  (cytosol)
   Genes: g.242186.CDS.1345

5. Methylamine:(acceptor) oxidoreductase (deaminating)
   Oxidized ferredoxin + H2O + methylammonium => formaldehyde + Reduced ferredoxin + Ammonium  (cytosol)
   Genes: g.242186.CDS.1029 or g.242186.CDS.1750

6. prephenate dehydrogenase, EC 1.3.1.12
   NAD+ + Prephenate => 3-(4-hydroxyphenyl)pyruvate + CO2 + NADH  (cytosol)
   Genes: g.242186.CDS.1219 or g.242186.CDS.1608

7. 4-Hydroxyphenylpyruvate:Oxygen Oxidoreductase, EC 1.13.11.27
   3-(4-hydroxyphenyl)pyruvate + O2 => CO2 + homogentisate  (cytosol)
   Genes: (g.242186.CDS.3289 or g.242186.CDS.154) or (g.242186.CDS.154 or g.242186.CDS.3289)

8. Homogentisate:Oxygen 1, 2-Oxidoreductase (Decyclizing), EC 1.13.11.5
   homogentisate + O2 => 4-maleylacetoacetate + H+  (cytosol)
   Genes: g.242186.CDS.3730

9. Tyrosine Transaminase, EC 2.6.1.1, 2.6.1.5, 2.6.1.57
   2-Oxoglutarate + L-tyrosine <=> 3-(4-hydroxyphenyl)pyruvate + L-glutamate(1-)  (cytosol)
   Genes: (g.242186.CDS.3540 or g.242186.CDS.1329 or g.242186.CDS.3643 or g.242186.CDS.1076 or g.242186.CDS.918 or g.242186.CDS.875) or g.242186.CDS.3643 or ((g.242186.CDS.4107 or g.242186.CDS.1550) and g.242186.CDS.2239)

10. PrephenateNADP+ oxidoreductase(decarboxylating), EC 1.3.1.13
   NADP+ + Prephenate => 3-(4-hydroxyphenyl)pyruvate + CO2 + NADPH  (cytosol)
   Genes: g.242186.CDS.1219 or g.242186.CDS.1608